A KEGG organism pathway
Organism: Corynebacterium camporealensis (Prokaryotes > Bacteria > Actinomycetota > Corynebacterium) (part 5 of 6)
Derived from the reference map by orthology, which does not show that the pathway is active here.

[Further reactions]
- Phosphatidate <=> CDP-diacylglycerol. CTP + Phosphatidate <=> Diphosphate + CDP-diacylglycerol (R01799, EC 2.7.7.41). Catalysed by phosphatidate cytidylyltransferase: cdsA (UL81_07325).
- L-Arogenate <=> L-Phenylalanine. L-Arogenate <=> L-Phenylalanine + H2O + CO2 (R00691, EC 4.2.1.51). Catalysed by prephenate dehydratase: pheA.
- UDP-glucose <=> UDP-6-sulfoquinovose. UDP-glucose + Sulfite <=> UDP-6-sulfoquinovose + H2O (R05775, EC 3.13.1.1). Catalysed by UDP-sulfoquinovose synthase: UL81_03980, UL81_09345.
- Nitrate <=> Nitrite. Nitrate + Hydroquinone <=> Nitrite + Quinone + H2O (R09497, EC 1.7.5.1). Catalysed by nitrate reductase / nitrite oxidoreductase, alpha subunit: narG; nitrate reductase / nitrite oxidoreductase, beta subunit: narH; nitrate reductase gamma subunit: narI.
- UDP-N-acetyl-alpha-D-glucosamine <=> UDP-N-acetyl-D-mannosamine (R00420, EC 5.1.3.14). Catalysed by UDP-N-acetylglucosamine 2-epimerase (non-hydrolysing): epsC (UL81_08395).
- UDP-alpha-D-galactose <=> UDP-alpha-D-galactofuranose (R00505, EC 5.4.99.9). Catalysed by UDP-galactopyranose mutase: glf (UL81_10810).
- Hexadecanoic acid <=> Palmitoyl-CoA. ATP + Hexadecanoic acid + CoA <=> AMP + Palmitoyl-CoA + Diphosphate (R01280, EC 6.2.1.3). Catalysed by long-chain-fatty-acid---CoA ligase: UL81_01250, UL81_01255, UL81_02780, fadD15 (UL81_08555).
- D-Ribose 5-phosphate <=> 5-Phospho-alpha-D-ribose 1-diphosphate. ATP + D-Ribose 5-phosphate <=> AMP + 5-Phospho-alpha-D-ribose 1-diphosphate (R01049, EC 2.7.6.1). Catalysed by ribose-phosphate pyrophosphokinase: prs (UL81_04135).
- D-Ribose 5-phosphate + D-Glyceraldehyde 3-phosphate + L-Glutamine <=> Pyridoxal phosphate. D-Ribose 5-phosphate + D-Glyceraldehyde 3-phosphate + L-Glutamine <=> Pyridoxal phosphate + L-Glutamate + 3 H2O + Orthophosphate (R10089, EC 4.3.3.6). Catalysed by pyridoxal 5'-phosphate synthase pdxS subunit: pdxS (UL81_10705); pyridoxal 5'-phosphate synthase pdxT subunit: UL81_10700.
- 2-Oxoadipate <=> Glutaryl-CoA. 2-Oxoadipate + CoA + NAD+ <=> Glutaryl-CoA + CO2 + NADH + H+ (R01933, EC 1.2.1.-). Catalysed by dihydrolipoyl dehydrogenase: lpd.
- Cadaverine <=> N-Hydroxycadaverine. Cadaverine + FADH2 + Oxygen <=> N-Hydroxycadaverine + FAD + H2O (R13598, EC 1.14.13.-). Catalysed by putrescine/cadaverine/1,3-diaminopropane N-hydroxylase: alcA (UL81_01875).
- Malonyl-[acyl-carrier protein] + Hexadecanoyl-[acp] <=> 3-Oxostearoyl-[acp]. Hexadecanoyl-[acp] + Malonyl-[acyl-carrier protein] <=> 3-Oxostearoyl-[acp] + Acyl-carrier protein + CO2 (R07762, EC 2.3.1.-). Catalysed by fatty acid synthase, bacteria type: UL81_01235, UL81_09140.
- 3-Oxostearoyl-[acp] <=> (3R)-3-Hydroxyoctadecanoyl-[acyl-carrier protein]. 3-Oxostearoyl-[acp] + NADPH + H+ <=> (3R)-3-Hydroxyoctadecanoyl-[acyl-carrier protein] + NADP+ (R07763, EC 1.1.1.100, 2.3.1.-). Catalysed by 3-oxoacyl-[acyl-carrier protein] reductase: fabG; fatty acid synthase, bacteria type: UL81_01235, UL81_09140.
- (3R)-3-Hydroxyoctadecanoyl-[acyl-carrier protein] <=> (2E)-Octadecenoyl-[acp]. (3R)-3-Hydroxyoctadecanoyl-[acyl-carrier protein] <=> (2E)-Octadecenoyl-[acp] + H2O (R07764, EC 2.3.1.-). Catalysed by fatty acid synthase, bacteria type: UL81_01235, UL81_09140.
- (2E)-Octadecenoyl-[acp] <=> Octadecanoyl-[acyl-carrier protein]. (2E)-Octadecenoyl-[acp] + NADH + H+ <=> Octadecanoyl-[acyl-carrier protein] + NAD+ (R07765, EC 2.3.1.-). Catalysed by fatty acid synthase, bacteria type: UL81_01235, UL81_09140.
- CoA <=> Acyl-carrier protein. CoA + Apo-[acyl-carrier protein] <=> Adenosine 3',5'-bisphosphate + Acyl-carrier protein (R01625, EC 2.7.8.7). Catalysed by holo-[acyl-carrier protein] synthase: acpS (UL81_09135); enterobactin synthetase component D / holo-[acyl-carrier protein] synthase: UL81_07160.
- Acyl-carrier protein <=> Pantetheine 4'-phosphate. Acyl-carrier protein + H2O <=> Pantetheine 4'-phosphate + Apo-[acyl-carrier protein] (R01623, EC 3.1.4.14). Catalysed by [acyl-carrier-protein] phosphodiesterase: UL81_07165.
- Hexadecanoyl-[acp] <=> Palmitoyl-CoA. Hexadecanoyl-[acp] + CoA <=> Palmitoyl-CoA + Acyl-carrier protein (R10700, EC 2.3.1.-). Catalysed by fatty acid synthase, bacteria type: UL81_01235, UL81_09140.
- Acetoacetyl-CoA <=> (S)-3-Hydroxybutanoyl-CoA. (S)-3-Hydroxybutanoyl-CoA + NADP+ <=> Acetoacetyl-CoA + NADPH + H+ (R01976, EC 1.1.1.157). Catalysed by 3-hydroxybutyryl-CoA dehydrogenase: fadB4, fadB2, UL81_02750, UL81_02960.
- 3-Oxopropanoate <=> beta-Alanine. beta-Alanine + 2-Oxoglutarate <=> 3-Oxopropanoate + L-Glutamate (R00908, EC 2.6.1.19). Catalysed by 4-aminobutyrate aminotransferase / (S)-3-amino-2-methylpropionate transaminase / 5-aminovalerate transaminase: gabT.
- Propanoyl-CoA <=> Propanoyl phosphate. Propanoyl-CoA + Orthophosphate <=> Propanoyl phosphate + CoA (R00921, EC 2.3.1.8). Catalysed by phosphate acetyltransferase: pta.
- Fumarate <=> L-Aspartate. L-Aspartate <=> Fumarate + Ammonia (R00490, EC 4.3.1.1). Catalysed by aspartate ammonia-lyase: aspA (UL81_06045).
- L-Glutamate <=> L-Glutamine. L-Glutamine + H2O <=> L-Glutamate + Ammonia (R00256, EC 3.5.1.2, 6.3.5.5). Catalysed by glutaminase: glsA (UL81_09110); carbamoyl-phosphate synthase large subunit: carB; carbamoyl-phosphate synthase small subunit: carA; phosphoribosylformylglycinamidine synthase subunit PurQ / glutaminase: purQ.
- L-Glutamate <=> D-Glutamate (R00260, EC 5.1.1.3). Catalysed by glutamate racemase: murI (UL81_09215).
- 2-Oxoglutarate <=> L-Glutamate. 2 L-Glutamate + NADP+ <=> L-Glutamine + 2-Oxoglutarate + NADPH + H+ (R00114, EC 1.4.1.13). Catalysed by glutamate synthase (NADPH) large chain: gltB; glutamate synthase (NADPH) small chain: gltD.
- L-Glutamate <=> (S)-1-Pyrroline-5-carboxylate. (S)-1-Pyrroline-5-carboxylate + NAD+ + 2 H2O <=> L-Glutamate + NADH + H+ (R00707, EC 1.2.1.88). Catalysed by RHH-type transcriptional regulator, proline utilization regulon repressor / proline dehydrogenase / delta 1-pyrroline-5-carboxylate dehydrogenase: putA.
- L-erythro-4-Hydroxyglutamate <=> L-1-Pyrroline-3-hydroxy-5-carboxylate. L-1-Pyrroline-3-hydroxy-5-carboxylate + NAD+ + 2 H2O <=> L-erythro-4-Hydroxyglutamate + NADH + H+ (R04444, EC 1.2.1.88). Catalysed by RHH-type transcriptional regulator, proline utilization regulon repressor / proline dehydrogenase / delta 1-pyrroline-5-carboxylate dehydrogenase: putA.
- L-erythro-4-Hydroxyglutamate <=> L-1-Pyrroline-3-hydroxy-5-carboxylate. L-1-Pyrroline-3-hydroxy-5-carboxylate + NADP+ + 2 H2O <=> L-erythro-4-Hydroxyglutamate + NADPH + H+ (R04445, EC 1.2.1.88). Catalysed by RHH-type transcriptional regulator, proline utilization regulon repressor / proline dehydrogenase / delta 1-pyrroline-5-carboxylate dehydrogenase: putA.
- L-erythro-4-Hydroxyglutamate <=> L-4-Hydroxyglutamate semialdehyde. L-erythro-4-Hydroxyglutamate + NADH + H+ <=> L-4-Hydroxyglutamate semialdehyde + NAD+ + H2O (R05051, EC 1.2.1.88). Catalysed by RHH-type transcriptional regulator, proline utilization regulon repressor / proline dehydrogenase / delta 1-pyrroline-5-carboxylate dehydrogenase: putA.
- Pyridoxine <=> Pyridoxine phosphate. ATP + Pyridoxine <=> ADP + Pyridoxine phosphate (R01909, EC 2.7.1.35). Catalysed by pyridoxine kinase: UL81_08500, UL81_08505.
- Pyruvate <=> (S)-Lactate. (S)-Lactate + 2 Ferricytochrome c <=> Pyruvate + 2 Ferrocytochrome c + 2 H+ (R00196, EC 1.1.2.3). Catalysed by L-lactate dehydrogenase (cytochrome): lldD (UL81_03685).
- Acetate <=> Acetyl adenylate. ATP + Acetate <=> Diphosphate + Acetyl adenylate (R00316, EC 6.2.1.1). Catalysed by acetyl-CoA synthetase: UL81_04025.
- Acetyl adenylate <=> Acetyl-CoA. Acetyl adenylate + CoA <=> AMP + Acetyl-CoA (R00236, EC 6.2.1.1). Catalysed by acetyl-CoA synthetase: UL81_04025.
- Acetyl phosphate <=> Acetate. Acetyl phosphate + H2O <=> Acetate + Orthophosphate (R00317, EC 3.6.1.7). Catalysed by acylphosphatase: UL81_07485.
- Pyruvate <=> Acetyl-CoA. Pyruvate + CoA + NAD+ <=> Acetyl-CoA + CO2 + NADH + H+ (R00209, EC 1.2.1.104). Catalysed by pyruvate dehydrogenase E1 component: aceE (UL81_08295); dihydrolipoyl dehydrogenase: lpd; pyruvate dehydrogenase E2 component (dihydrolipoyllysine-residue acetyltransferase): sucB (UL81_08010).
- Pyruvate <=> Acetyl-CoA. Acetyl-CoA + Formate <=> CoA + Pyruvate (R00212, EC 2.3.1.54). Catalysed by formate C-acetyltransferase: pflB (UL81_09175).
- Pyruvate <=> (R)-Lactate. (R)-Lactate + Acceptor <=> Pyruvate + Reduced acceptor (R00297, EC 1.1.99.6). Catalysed by D-lactate dehydrogenase: UL81_05910.
- Pyruvate <=> (S)-Lactate. (S)-Lactate + NAD+ <=> Pyruvate + NADH + H+ (R00703, EC 1.1.1.27). Catalysed by L-lactate dehydrogenase: ldh (UL81_10905).
- Pyruvate <=> L-Cysteine. L-Cysteine + H2O <=> Hydrogen sulfide + Pyruvate + Ammonia (R00782, EC 4.4.1.13). Catalysed by cysteine-S-conjugate beta-lyase: metC2.
- L-Cystine <=> Thiocysteine. L-Cystine + H2O <=> Pyruvate + Ammonia + Thiocysteine (R02408, EC 4.4.1.13). Catalysed by cysteine-S-conjugate beta-lyase: metC2.
- D-Alanine <=> D-Alanyl-D-alanine. ATP + 2 D-Alanine <=> ADP + Orthophosphate + D-Alanyl-D-alanine (R01150, EC 6.3.2.4). Catalysed by D-alanine-D-alanine ligase: ddl (UL81_05405).
- Pyruvate <=> Mercaptopyruvate. Mercaptopyruvate + Thioredoxin <=> Hydrogen sulfide + Pyruvate + Thioredoxin disulfide (R03105, EC 2.8.1.2). Catalysed by thiosulfate/3-mercaptopyruvate sulfurtransferase: thtR (UL81_02480), sseB1 (UL81_10370).
- L-Cysteine + [Enzyme]-cysteine <=> [Enzyme]-S-sulfanylcysteine. [Enzyme]-cysteine + L-Cysteine <=> [Enzyme]-S-sulfanylcysteine + L-Alanine (R07460, EC 2.8.1.7). Catalysed by cysteine desulfurase: iscS2 (UL81_05070).
- Phosphoenolpyruvate <=> Pyruvate. Nucleoside triphosphate + Pyruvate <=> NDP + Phosphoenolpyruvate (R02320, EC 2.7.1.40). Catalysed by pyruvate kinase: pyk.
- 2-Oxoglutarate <=> Succinyl-CoA. 2-Oxoglutarate + CoA + NAD+ <=> Succinyl-CoA + CO2 + NADH + H+ (R08549, EC 1.2.1.105). Catalysed by dihydrolipoyl dehydrogenase: lpd; multifunctional 2-oxoglutarate metabolism enzyme: odhA.
- D-Glutamate <=> D-Glutamine. D-Glutamine + H2O <=> D-Glutamate + Ammonia (R01579, EC 3.5.1.2). Catalysed by glutaminase: glsA; phosphoribosylformylglycinamidine synthase subunit PurQ / glutaminase: purQ.
- 2-Methylprop-2-enoyl-CoA <=> (S)-3-Hydroxyisobutyryl-CoA. 2-Methylprop-2-enoyl-CoA + H2O <=> (S)-3-Hydroxyisobutyryl-CoA (R04224, EC 4.2.1.17). Catalysed by enoyl-CoA hydratase: echA8.
- (S)-3-Hydroxyisobutyrate <=> (S)-Methylmalonate semialdehyde. (S)-3-Hydroxyisobutyrate + NAD+ <=> (S)-Methylmalonate semialdehyde + NADH + H+ (R05066, EC 1.1.1.31). Catalysed by 3-hydroxyisobutyrate dehydrogenase: UL81_01360, mmsB (UL81_04060).
- (S)-Methylmalonate semialdehyde <=> Propanoyl-CoA. (S)-Methylmalonate semialdehyde + CoA + NAD+ <=> Propanoyl-CoA + CO2 + NADH + H+ (R00935, EC 1.2.1.27). Catalysed by malonate-semialdehyde dehydrogenase (acetylating) / methylmalonate-semialdehyde dehydrogenase: mmsA.
- (S)-Methylmalonate semialdehyde <=> L-3-Aminoisobutanoate. L-3-Aminoisobutanoate + 2-Oxoglutarate <=> (S)-Methylmalonate semialdehyde + L-Glutamate (R04188, EC 2.6.1.22). Catalysed by 4-aminobutyrate aminotransferase / (S)-3-amino-2-methylpropionate transaminase / 5-aminovalerate transaminase: gabT.
- D-Phenylalanine <=> Phenylpyruvate. D-Phenylalanine + H2O + Quinone <=> Phenylpyruvate + Ammonia + Hydroquinone (R01374, EC 1.4.5.1). Catalysed by D-amino-acid dehydrogenase: UL81_04680.
- 3-Fumarylpyruvate <=> Fumarate + Pyruvate. 3-Fumarylpyruvate + H2O <=> Fumarate + Pyruvate (R01085, EC 3.7.1.5). Catalysed by acylpyruvate hydrolase: UL81_04110.
- D-Fructose 6-phosphate <=> D-Fructose 1,6-bisphosphate. Diphosphate + D-Fructose 6-phosphate <=> Orthophosphate + D-Fructose 1,6-bisphosphate (R00764, EC 2.7.1.90). Catalysed by ATP-dependent phosphofructokinase / diphosphate-dependent phosphofructokinase: pfkA.
- GTP <=> Guanosine 3'-diphosphate 5'-triphosphate. ATP + GTP <=> AMP + Guanosine 3'-diphosphate 5'-triphosphate (R00429, EC 2.7.6.5). Catalysed by GTP diphosphokinase / guanosine-3',5'-bis(diphosphate) 3'-diphosphatase: relA (UL81_06605); GTP pyrophosphokinase: UL81_04160.
- Guanosine 3'-diphosphate 5'-triphosphate <=> Guanosine 3',5'-bis(diphosphate). Guanosine 3'-diphosphate 5'-triphosphate + H2O <=> Guanosine 3',5'-bis(diphosphate) + Orthophosphate (R03409, EC 3.6.1.11, 3.6.1.40). Catalysed by exopolyphosphatase / guanosine-5'-triphosphate,3'-diphosphate pyrophosphatase: UL81_01285, ppx2 (UL81_04230).
- Guanosine 3',5'-bis(diphosphate) <=> GDP. Guanosine 3',5'-bis(diphosphate) + H2O <=> GDP + Diphosphate (R00336, EC 3.1.7.2). Catalysed by GTP diphosphokinase / guanosine-3',5'-bis(diphosphate) 3'-diphosphatase: relA.
- GDP <=> GTP. GTP + Pyruvate <=> GDP + Phosphoenolpyruvate (R00430, EC 2.7.1.40). Catalysed by pyruvate kinase: pyk.
- GTP <=> 3',5'-Cyclic GMP. GTP <=> 3',5'-Cyclic GMP + Diphosphate (R00434, EC 4.6.1.1). Catalysed by adenylate cyclase: UL81_01065.
- Guanine <=> GMP. GMP + Diphosphate <=> Guanine + 5-Phospho-alpha-D-ribose 1-diphosphate (R01229, EC 2.4.2.8). Catalysed by hypoxanthine phosphoribosyltransferase: hpt (UL81_10070).
- Xanthine <=> Xanthosine 5'-phosphate. Xanthosine 5'-phosphate + Diphosphate <=> Xanthine + 5-Phospho-alpha-D-ribose 1-diphosphate (R02142, EC 2.4.2.8). Catalysed by hypoxanthine phosphoribosyltransferase: hpt.
- Xanthosine 5'-phosphate <=> Xanthosine. Xanthosine 5'-phosphate + H2O <=> Xanthosine + Orthophosphate (R02719, EC 3.1.3.5). Catalysed by 5'-nucleotidase: UL81_06595.
- Xanthosine <=> Xanthine. Xanthosine + Orthophosphate <=> Xanthine + alpha-D-Ribose 1-phosphate (R02297, EC 2.4.2.1). Catalysed by purine-nucleoside phosphorylase: deoD.
- dGTP <=> dGMP. dGTP + H2O <=> dGMP + Diphosphate (R01855, EC 3.6.1.-). Catalysed by XTP/dITP diphosphohydrolase: UL81_09200.
- dGTP <=> Deoxyguanosine. dGTP + H2O <=> Deoxyguanosine + Triphosphate (R01856, EC 3.1.5.1). Catalysed by dGTPase: UL81_08420.
- Deoxyguanosine <=> dGMP. dGMP + H2O <=> Deoxyguanosine + Orthophosphate (R01968, EC 3.1.3.5). Catalysed by 5'-nucleotidase: UL81_06595.
- Deoxyguanosine <=> Guanine. Deoxyguanosine + Orthophosphate <=> Guanine + 2-Deoxy-D-ribose 1-phosphate (R01969, EC 2.4.2.1). Catalysed by purine-nucleoside phosphorylase: deoD.
- Dihydrofolate <=> Folate. Dihydrofolate + NAD+ <=> Folate + NADH + H+ (R02235, EC 1.5.1.3). Catalysed by dihydrofolate reductase: folA.
- Folate <=> Tetrahydrofolate. Tetrahydrofolate + 2 NAD+ <=> Folate + 2 NADH + 2 H+ (R00937, EC 1.5.1.3). Catalysed by dihydrofolate reductase: folA.
- Folinic acid <=> 5,10-Methenyltetrahydrofolate. ATP + Folinic acid + H+ <=> ADP + Orthophosphate + 5,10-Methenyltetrahydrofolate (R02301, EC 6.3.3.2). Catalysed by 5-formyltetrahydrofolate cyclo-ligase: UL81_03825.
- Tetrahydrofolate <=> 10-Formyltetrahydrofolate. L-Methionyl-tRNA + 10-Formyltetrahydrofolate <=> Tetrahydrofolate + N-Formylmethionyl-tRNA (R03940, EC 2.1.2.9). Catalysed by methionyl-tRNA formyltransferase: fmt (UL81_06355).
- Tetrahydrofolate <=> 5,10-Methenyltetrahydrofolate. 5'-Phosphoribosylglycinamide + 5,10-Methenyltetrahydrofolate + H2O <=> 5'-Phosphoribosyl-N-formylglycinamide + Tetrahydrofolate (R04326, EC 2.1.2.2). Catalysed by phosphoribosylglycinamide formyltransferase 1: purN.
- Folate <=> Tetrahydrofolate. Tetrahydrofolate + 2 NADP+ <=> Folate + 2 NADPH + 2 H+ (R00940, EC 1.5.1.3). Catalysed by dihydrofolate reductase: folA.
- Dihydrofolate <=> Folate. Dihydrofolate + NADP+ <=> Folate + NADPH + H+ (R02236, EC 1.5.1.3). Catalysed by dihydrofolate reductase: folA.
- L-Methionine <=> Methanethiol. O-Acetyl-L-homoserine + Methanethiol <=> L-Methionine + Acetate (R00651, EC 2.5.1.49). Catalysed by O-acetylhomoserine (thiol)-lyase: UL81_02280.
- Thiosulfate <=> Sulfite. Thiosulfate + Cyanide ion <=> Sulfite + Thiocyanate (R01931, EC 2.8.1.1). Catalysed by thiosulfate/3-mercaptopyruvate sulfurtransferase: thtR, sseB1.
- Adenylyl sulfate <=> P1,P4-Bis(5'-adenosyl)tetraphosphate. Adenylyl sulfate + ATP <=> Sulfate + P1,P4-Bis(5'-adenosyl)tetraphosphate (R01618, EC 2.7.7.53). Catalysed by ATP adenylyltransferase: UL81_06690.
- AMP <=> Adenine. AMP + H2O <=> Adenine + D-Ribose 5-phosphate (R00182, EC 3.2.2.4). Catalysed by AMP nucleosidase: amn (UL81_00375).
- Adenosine <=> Adenine. Adenosine + Orthophosphate <=> Adenine + alpha-D-Ribose 1-phosphate (R01561, EC 2.4.2.1). Catalysed by purine-nucleoside phosphorylase: deoD; purine-nucleoside/S-methyl-5'-thioadenosine phosphorylase / adenosine deaminase: UL81_07790.
- AMP <=> Adenine. AMP + Diphosphate <=> Adenine + 5-Phospho-alpha-D-ribose 1-diphosphate (R00190, EC 2.4.2.7). Catalysed by adenine phosphoribosyltransferase: apt (UL81_06610).
- P1,P4-Bis(5'-adenosyl)tetraphosphate <=> ADP. ADP + ATP <=> Orthophosphate + P1,P4-Bis(5'-adenosyl)tetraphosphate (R00126, EC 2.7.7.53). Catalysed by ATP adenylyltransferase: UL81_06690.
- ATP <=> 3',5'-Cyclic AMP. ATP <=> 3',5'-Cyclic AMP + Diphosphate (R00089, EC 4.6.1.1). Catalysed by adenylate cyclase: UL81_01065.
- dATP <=> dADP. dATP + Pyruvate <=> dADP + Phosphoenolpyruvate (R01138, EC 2.7.1.40). Catalysed by pyruvate kinase: pyk.
- dADP <=> dAMP. ATP + dAMP <=> ADP + dADP (R01547, EC 2.7.4.3). Catalysed by adenylate kinase: adk.
- dAMP <=> Deoxyadenosine. dAMP + H2O <=> Deoxyadenosine + Orthophosphate (R02088, EC 3.1.3.5). Catalysed by 5'-nucleotidase: UL81_06595.
- Deoxyadenosine <=> Deoxyinosine. Deoxyadenosine + H2O <=> Deoxyinosine + Ammonia (R02556, EC 3.5.4.4). Catalysed by adenosine deaminase: UL81_02380.
- Deoxyadenosine <=> Adenine. Deoxyadenosine + Orthophosphate <=> Adenine + 2-Deoxy-D-ribose 1-phosphate (R02557, EC 2.4.2.1). Catalysed by purine-nucleoside phosphorylase: deoD.
- Methanesulfonic acid <=> Sulfite. Methanesulfonic acid + Reduced FMN + Oxygen <=> FMN + Sulfite + H2O + Formaldehyde (R10206, EC 1.14.14.34, 1.14.14.5). Catalysed by FMN reductase: UL81_06525; alkanesulfonate monooxygenase: msuD (UL81_00035).
- 1-(5'-Phosphoribosyl)-5-amino-4-imidazolecarboxamide <=> 5-Amino-4-imidazolecarboxyamide. 1-(5'-Phosphoribosyl)-5-amino-4-imidazolecarboxamide + Diphosphate <=> 5-Amino-4-imidazolecarboxyamide + 5-Phospho-alpha-D-ribose 1-diphosphate (R04378, EC 2.4.2.7). Catalysed by adenine phosphoribosyltransferase: apt.
- Inosine <=> Hypoxanthine. Inosine + H2O <=> Hypoxanthine + D-Ribose (R01770, EC 3.2.2.2). Catalysed by inosine/uridine nucleosidase: UL81_08360.
- Hypoxanthine <=> Deoxyinosine. Deoxyinosine + Orthophosphate <=> Hypoxanthine + 2-Deoxy-D-ribose 1-phosphate (R02748, EC 2.4.2.1). Catalysed by purine-nucleoside phosphorylase: deoD.
- IMP <=> Hypoxanthine. IMP + Diphosphate <=> Hypoxanthine + 5-Phospho-alpha-D-ribose 1-diphosphate (R01132, EC 2.4.2.8). Catalysed by hypoxanthine phosphoribosyltransferase: hpt.
- Dimethylallyl diphosphate <=> tRNA containing 6-isopentenyladenosine. Dimethylallyl diphosphate + tRNA adenine <=> Diphosphate + tRNA containing 6-isopentenyladenosine (R01122, EC 2.5.1.75). Catalysed by tRNA dimethylallyltransferase: miaA (UL81_06985).
- 3-Methyl-2-oxobutanoic acid <=> L-Valine. L-Valine + Pyruvate <=> 3-Methyl-2-oxobutanoic acid + L-Alanine (R01215, EC 2.6.1.66). Catalysed by alanine-synthesizing transaminase: UL81_10540, UL81_11015.
- 2-Oxobutanoate <=> Propanoyl-CoA. 2-Oxobutanoate + CoA <=> Propanoyl-CoA + Formate (R06987, EC 2.3.1.54). Catalysed by formate C-acetyltransferase: pflB.
- D-Fructose <=> D-Fructose 6-phosphate. ATP + D-Fructose <=> ADP + D-Fructose 6-phosphate (R00760, EC 2.7.1.4). Catalysed by fructokinase: cscK (UL81_01865).
- D-Fructose 1-phosphate <=> Glycerone phosphate. D-Fructose 1-phosphate <=> Glycerone phosphate + D-Glyceraldehyde (R02568, EC 4.1.2.13). Catalysed by fructose-bisphosphate aldolase, class II: fba.
- D-Fructose 1-phosphate <=> D-Fructose 1,6-bisphosphate. ATP + D-Fructose 1-phosphate <=> ADP + D-Fructose 1,6-bisphosphate (R13203, EC 2.7.1.56). Catalysed by 1-phosphofructokinase: fruK (UL81_06945).
- D-Fructose <=> D-Fructose 1-phosphate. Protein N(pi)-phospho-L-histidine + D-Fructose <=> Protein histidine + D-Fructose 1-phosphate (R03232, EC 2.7.1.202). Catalysed by fructose PTS system EIIBC or EIIC component: ptsF (UL81_06950).
- alpha-D-Glucose <=> beta-D-Glucose (R01602, EC 5.1.3.3). Catalysed by aldose 1-epimerase: UL81_06580.
- beta-D-Glucose <=> beta-D-Glucose 6-phosphate. ATP + beta-D-Glucose <=> ADP + beta-D-Glucose 6-phosphate (R01600, EC 2.7.1.2). Catalysed by glucokinase: UL81_01735, glk.
- beta-D-Glucose <=> beta-D-Glucose 6-phosphate. Polyphosphate + beta-D-Glucose <=> Polyphosphate + beta-D-Glucose 6-phosphate (R02187, EC 2.7.1.63). Catalysed by polyphosphate glucokinase: ppgK.
- CTP <=> CMP. CTP + H2O <=> CMP + Diphosphate (R00515, EC 3.6.1.-). Catalysed by nucleoside triphosphate pyrophosphatase: UL81_02500.
- CMP <=> Cytidine. CMP + H2O <=> Cytidine + Orthophosphate (R00511, EC 3.1.3.5). Catalysed by 5'-nucleotidase: UL81_06595.
- Uridine <=> Uracil. Uridine + H2O <=> Uracil + D-Ribose (R01080, EC 3.2.2.3). Catalysed by inosine/uridine nucleosidase: UL81_08360.
- CDP <=> CMP. ATP + CMP <=> ADP + CDP (R00512, EC 2.7.4.25). Catalysed by CMP/dCMP kinase: cmk (UL81_05745).
- dCTP <=> dUTP. dCTP + H2O <=> dUTP + Ammonia (R02325, EC 3.5.4.13). Catalysed by dCTP deaminase: dcd (UL81_10550).
- dUDP <=> dUMP. ATP + dUMP <=> ADP + dUDP (R02098, EC 2.7.4.9). Catalysed by dTMP kinase: UL81_03135.
- L-Serine <=> Dehydroalanine. L-Serine <=> Dehydroalanine + H2O (R00590, EC 4.3.1.17). Catalysed by L-serine dehydratase: UL81_00675, UL81_06530.
- L-Serine <=> 5,10-Methylenetetrahydromethanopterin. L-Serine + 5,6,7,8-Tetrahydromethanopterin <=> 5,10-Methylenetetrahydromethanopterin + Glycine + H2O (R09099, EC 2.1.2.1). Catalysed by glycine hydroxymethyltransferase: glyA.
- Chitobiose <=> N-Acetyl-D-glucosamine. Chitobiose + H2O <=> 2 N-Acetyl-D-glucosamine (R00022, EC 3.2.1.52). Catalysed by beta-N-acetylhexosaminidase: UL81_10580.
- Uroporphyrinogen I <=> Coproporphyrinogen I. Uroporphyrinogen I <=> Coproporphyrinogen I + 4 CO2 (R04972, EC 4.1.1.37). Catalysed by uroporphyrinogen decarboxylase: hemE.
- Heme <=> Heme O. Heme + H2O + trans,trans-Farnesyl diphosphate <=> Heme O + Diphosphate (R07411, EC 2.5.1.141). Catalysed by heme o synthase: ctaB (UL81_06250).
- Heme O <=> Heme A. Heme O + H2O + 2 Acceptor <=> Heme A + 2 Reduced acceptor (R07412, EC 1.17.99.9). Catalysed by heme a synthase: UL81_06240.
- Hydroxyproline <=> L-1-Pyrroline-3-hydroxy-5-carboxylate. Hydroxyproline + NAD+ <=> L-1-Pyrroline-3-hydroxy-5-carboxylate + NADH + H+ (R03291, EC 1.5.1.2). Catalysed by pyrroline-5-carboxylate reductase: proC.
- Hydroxyproline <=> L-1-Pyrroline-3-hydroxy-5-carboxylate. Hydroxyproline + NADP+ <=> L-1-Pyrroline-3-hydroxy-5-carboxylate + NADPH + H+ (R03293, EC 1.5.1.2). Catalysed by pyrroline-5-carboxylate reductase: proC.
- alpha-D-Ribose 1-phosphate <=> D-Ribose 5-phosphate (R01057, EC 5.4.2.2). Catalysed by phosphoglucomutase: celB.
- UMP <=> UTP. UTP + H2O <=> UMP + Diphosphate (R00662, EC 3.6.1.-). Catalysed by nucleoside triphosphate pyrophosphatase: UL81_02500.
- UMP <=> Uridine. UMP + H2O <=> Uridine + Orthophosphate (R00963, EC 3.1.3.5). Catalysed by 5'-nucleotidase: UL81_06595.
- UMP <=> Uracil. UMP + Diphosphate <=> Uracil + 5-Phospho-alpha-D-ribose 1-diphosphate (R00966, EC 2.4.2.9). Catalysed by uracil phosphoribosyltransferase: upp (UL81_02405); pyrimidine operon attenuation protein / uracil phosphoribosyltransferase: pyrR (UL81_06420).
- Thiamin diphosphate <=> Thiamin triphosphate. Thiamin diphosphate + ADP <=> Thiamin triphosphate + AMP (R11319, EC 2.7.4.3). Catalysed by adenylate kinase: adk.
- Inositol 1-phosphate <=> myo-Inositol. Inositol 1-phosphate + H2O <=> myo-Inositol + Orthophosphate (R01185, EC 3.1.3.25). Catalysed by myo-inositol-1(or 4)-monophosphatase: UL81_06820, suhB3.
- 1-Phosphatidyl-D-myo-inositol <=> Phosphatidyl-myo-inositol monomannoside. GDP-D-mannose + 1-Phosphatidyl-D-myo-inositol <=> GDP + Phosphatidyl-myo-inositol monomannoside (R12038, EC 2.4.1.345). Catalysed by phosphatidyl-myo-inositol alpha-mannosyltransferase: pimA (UL81_06675).
- Triacylated phosphatidyl-myo-inositol monomannoside <=> Triacylated phosphatidyl-myo-inositol dimannoside. GDP-D-mannose + Triacylated phosphatidyl-myo-inositol monomannoside <=> GDP + Triacylated phosphatidyl-myo-inositol dimannoside (R12041, EC 2.4.1.346). Catalysed by phosphatidyl-myo-inositol dimannoside synthase: pimB (UL81_07930).
- Phosphatidyl-myo-inositol monomannoside <=> Phosphatidyl-myo-inositol dimannoside. GDP-D-mannose + Phosphatidyl-myo-inositol monomannoside <=> GDP + Phosphatidyl-myo-inositol dimannoside (R12040, EC 2.4.1.346). Catalysed by phosphatidyl-myo-inositol dimannoside synthase: pimB.
- 2-Polyprenyl-6-methoxy-1,4-benzoquinone <=> 2-Polyprenyl-3-methyl-6-methoxy-1,4-benzoquinone. 2-Polyprenyl-6-methoxy-1,4-benzoquinone + S-Adenosyl-L-methionine <=> 2-Polyprenyl-3-methyl-6-methoxy-1,4-benzoquinone + S-Adenosyl-L-homocysteine (R08774). Catalysed by demethylmenaquinone methyltransferase / 2-methoxy-6-polyprenyl-1,4-benzoquinol methylase: ubiE.
- meso-2,6-Diaminoheptanedioate <=> UDP-N-acetylmuramoyl-L-alanyl-gamma-D-glutamyl-meso-2,6-diaminopimelate. ATP + UDP-N-acetylmuramoyl-L-alanyl-D-glutamate + meso-2,6-Diaminoheptanedioate <=> ADP + Orthophosphate + UDP-N-acetylmuramoyl-L-alanyl-gamma-D-glutamyl-meso-2,6-diaminopimelate (R02788, EC 6.3.2.13). Catalysed by UDP-N-acetylmuramoyl-L-alanyl-D-glutamate--2,6-diaminopimelate ligase: UL81_07835.
- UDP-N-acetylmuramoyl-L-alanyl-gamma-D-glutamyl-meso-2,6-diaminopimelate <=> UDP-N-acetylmuramoyl-L-alanyl-D-glutamyl-6-carboxy-L-lysyl-D-alanyl-D-alanine. ATP + UDP-N-acetylmuramoyl-L-alanyl-gamma-D-glutamyl-meso-2,6-diaminopimelate + D-Alanyl-D-alanine <=> ADP + Orthophosphate + UDP-N-acetylmuramoyl-L-alanyl-D-glutamyl-6-carboxy-L-lysyl-D-alanyl-D-alanine (R04617, EC 6.3.2.10). Catalysed by UDP-N-acetylmuramoyl-tripeptide--D-alanyl-D-alanine ligase: murF (UL81_07830).
- UDP-N-acetylmuramoyl-L-alanyl-D-glutamyl-6-carboxy-L-lysyl-D-alanyl-D-alanine <=> Undecaprenyl-diphospho-N-acetylmuramoyl-L-alanyl-D-glutamyl-meso-2,6-diaminopimeloyl-D-alanyl-D-alanine. UDP-N-acetylmuramoyl-L-alanyl-D-glutamyl-6-carboxy-L-lysyl-D-alanyl-D-alanine + di-trans,poly-cis-Undecaprenyl phosphate <=> UMP + Undecaprenyl-diphospho-N-acetylmuramoyl-L-alanyl-D-glutamyl-meso-2,6-diaminopimeloyl-D-alanyl-D-alanine (R05630, EC 2.7.8.13). Catalysed by phospho-N-acetylmuramoyl-pentapeptide-transferase: mraY (UL81_07825).
- Undecaprenyl-diphospho-N-acetylmuramoyl-L-alanyl-D-glutamyl-meso-2,6-diaminopimeloyl-D-alanyl-D-alanine <=> Undecaprenyl-diphospho-N-acetylmuramoyl-(N-acetylglucosamine)-L-alanyl-D-glutamyl-meso-2,6-diaminopimeloyl-D-alanyl-D-alanine. Undecaprenyl-diphospho-N-acetylmuramoyl-L-alanyl-D-glutamyl-meso-2,6-diaminopimeloyl-D-alanyl-D-alanine + UDP-N-acetyl-alpha-D-glucosamine <=> Undecaprenyl-diphospho-N-acetylmuramoyl-(N-acetylglucosamine)-L-alanyl-D-glutamyl-meso-2,6-diaminopimeloyl-D-alanyl-D-alanine + UDP (R05032, EC 2.4.1.227). Catalysed by UDP-N-acetylglucosamine--N-acetylmuramyl-(pentapeptide) pyrophosphoryl-undecaprenol N-acetylglucosamine transferase: murG (UL81_07810).

Name of this pathway: Metabolic pathways - Corynebacterium camporealensis
KEGG pathway ccj01100
